AGORA2 Staphylococcus epidermidis BCM HMP0060: Sphingolipid metabolism
Organism: Staphylococcus epidermidis BCM HMP0060
3 reactions and 3 genes.

reaction | equation | compartment | EC | gene rule | PMID
Sphingomyelin Phosphodiesterase | H2O + sphingomyelin betaine → choline phosphate(1-) + N-acylsphingosine + H+ | cytosol | 3.1.4.12 | HMPREF0789_RS05720 or HMPREF0789_RS10160 | -
S-Adenosyl-L-Methionine:Phosphodimethylethanolamine N-Methyltransferase | Phosphodimethylethanolamine + S-Adenosyl-L-methionine ⇌ S-Adenosyl-L-homocysteine + choline phosphate(1-) | cytosol | 2.1.1.103 | cobA | -
S-Adenosyl-L-Methionine:Methylethanolamine Phosphate N-Methyltransferase | N-methylethanolaminium phosphate(1-) + S-Adenosyl-L-methionine ⇌ Phosphodimethylethanolamine + S-Adenosyl-L-homocysteine + 2 H+ | cytosol | 2.1.1.103 | cobA | -

Genes: HMPREF0789_RS05720, HMPREF0789_RS10160, cobA